Nicotinate and nicotinamide metabolism in an organism or community that the file does not name
Subsystem of SRR9274669.asm1 (Gibbons-Lab/2021_microbiome_course_data), a genome-scale metabolic model of an organism or community that the file does not name. It holds 3 reactions and 3 genes.
The model file names no subsystems; reactions are grouped by the subsystem or pathway that their identifiers have in BiGG, VMH, KEGG or MetaCyc, so a group may be only a fragment of its pathway.

1. L-aspartate oxidase (ASPO2), EC 1.4.1.21
   L-Aspartate + Nicotinamide adenine dinucleotide → 2 H+ + Iminoaspartate + Nicotinamide adenine dinucleotide - reduced  (cytosol)
   Genes: k141_209_20 or k141_36_65
   Rhea 42440, 42441; KEGG R07410; MetaNetX MNXR96089

2. L-aspartate oxidase (ASPO2y), EC 1.4.1.21
   L-Aspartate + Nicotinamide adenine dinucleotide phosphate → 2 H+ + Iminoaspartate + Nicotinamide adenine dinucleotide phosphate - reduced  (cytosol)
   Genes: k141_209_20 or k141_36_65
   Rhea 42444, 42445; KEGG R07407; MetaNetX MNXR96090

3. NAPRTase (rev) (NAPRT), EC 2.4.2.11
   H+ + Nicotinate + 5-Phospho-alpha-D-ribose 1-diphosphate ⇌ Nicotinate D-ribonucleotide + Diphosphate  (cytosol)
   Genes: k141_91_11
   Rhea 13393, 13394; MetaNetX MNXR101910

Genes: k141_209_20, k141_36_65, k141_91_11